# Triacylglycerol Degradation TG(18:2(9Z,12Z)/20:0/20:0) (SMP0013135, PW013999)

Organism: Arabidopsis thaliana
Category: Metabolite Pathway / Metabolic

## Steps
1. Water + TG(18:2(9Z,12Z)/20:0/20:0)[iso3] => Arachidic acid + Hydrogen Ion + DG(18:2(9Z,12Z)/20:0/0:0); catalyst: triacylglycerol lipase (SDP1); EC 3.1.1.3
2. Water + DG(18:2(9Z,12Z)/20:0/0:0) => MG(0:0/20:0/0:0) + Linoleic acid + Hydrogen Ion; catalyst: diglyceride lipase (?); EC 3.1.1.34/3.1.1.79
3. MG(0:0/20:0/0:0) => MG(20:0/0:0/0:0); spontaneous
4. Water + MG(20:0/0:0/0:0) => Glycerol + Arachidic acid + Hydrogen Ion; catalyst: acylhydrolase (DSEL); EC 3.1.1.23
5. Glycerol + Adenosine triphosphate <=> Adenosine diphosphate + Hydrogen Ion + Glycerol 3-phosphate; catalyst: glycerol kinase (NHO1); EC 2.7.1.30
6. Transport: Glycerol 3-phosphate [Cytosol] => Glycerol 3-phosphate [Mitochondrial Inner Membrane]; transporter: glycerol 3-phosphate transporter (?)
7. Glycerol 3-phosphate + an electron-transfer quinone => Glycerone phosphate + electron-transfer quinol; catalyst: glycerol-3-phosphate dehydrogenase (SDP6); EC 1.1.5.3

## Linked pathways
diacylglycerol and triacylglycerol biosynthesis via TG(18:2(9Z,12Z)/20:0/20:0)[iso3]

## Proteins
glycerol kinase (NHO1, Q9M8L4); acylhydrolase (DSEL, O49523); glycerol 3-phosphate transporter (?, Z0Z000); glycerol-3-phosphate dehydrogenase (SDP6, Q9SS48); diglyceride lipase (?, Z0Z000); triacylglycerol lipase (SDP1, Q9LZA6)

## Metabolites
Adenosine diphosphate; Adenosine triphosphate; Arachidic acid; DG(18:2(9Z,12Z)/20:0/0:0); Glycerol; Glycerol 3-phosphate; Glycerone phosphate; Hydrogen Ion; Linoleic acid; MG(0:0/20:0/0:0); MG(20:0/0:0/0:0); TG(18:2(9Z,12Z)/20:0/20:0)[iso3]; Water; an electron-transfer quinone; electron-transfer quinol

## Description
In higher plants, the primary seed storage reserve is triacylglycerol rather than carbohydrates. Thus, triacylglycerol degradation is an important pathway from which plants obtain energy for growth. First, triacylglycerol lipase, an enzyme localized to the oil body (storage vacuole) membrane, catalyzes the conversion of a triglyceride into a 1,2-diglyceride. Second, the predicted enzyme diglyceride lipase (coloured orange in the image) is theorized to catalyze the conversion of a 1,2-diglyceride iinto a 2-acylglycerol. Third, a 2-acylglycerol is spontaneously converted into a 1-monoglyceride. Fourth, acylhydrolase catalyzes the conversion of a 1-monoglyceride into glycerol. Fifth, glycerol kinase catalyzes the conversion of glycerol into glycerol 3-phosphate. Sixth, glycerol-3-phosphate dehydrogenase (coloured dark green in the image), localized to the mitochondrial inner membrane, catalyzes the conversion of glycerol 3-phosphate into glycerone phosphate.

## References
PMID 22303259, PMID 21477884, PMID 14756771, PMID 12586344, PMID 11130712, PMID 27862469, PMID 11130713